AGORA2 Lactobacillus paracasei M36: genome-scale metabolic model of Lactobacillus paracasei M36 (version 2.01)
AGORA2 reconstructs the metabolism of human-associated microbes: drafts from KBase/ModelSEED refined with the DEMETER pipeline (Heinken et al. 2023, PMID 36658342).

The model has 1501 reactions, 1425 metabolites and 1159 genes. Metabolites by compartment: cytoplasm 1246, extracellular 179.
Reactions are grouped by the subsystem they have in other AGORA2 strains.

Subsystems (reactions, genes):
- Exchange/demand reaction: 194, 125
- Transport, extracellular: 172, 190
- Glycerophospholipid metabolism: 131, 57
- Fatty acid synthesis: 103, 9
- Nucleotide interconversion: 66, 59
- Cell wall biosynthesis: 50, 42
- Glycolysis/gluconeogenesis: 36, 69
- Xenobiotics metabolism: 32, 30
- Valine, leucine, and isoleucine metabolism: 28, 13
- Pyruvate metabolism: 24, 42
- Pentose phosphate pathway: 24, 48
- Starch and sucrose metabolism: 21, 28
- Pyrimidine synthesis: 21, 17
- Ubiquinone and other terpenoid-quinone biosynthesis: 20, 4
- Methionine and cysteine metabolism: 20, 26
- Folate metabolism: 19, 16
- Fructose and mannose metabolism: 19, 47
- Peptide metabolism: 18, 4
- Glycine, serine, alanine, and threonine metabolism: 17, 20
- Arginine and proline metabolism: 16, 26
- Pentose and glucuronate interconversions: 16, 32
- Histidine metabolism: 16, 20
- Purine catabolism: 15, 19
- Vitamin B12 metabolism: 15, 5
- Aminosugar metabolism: 15, 24
- Flavonoid, isoflavonoid, and polyphenol metabolism: 14, 16
- Galactose metabolism: 14, 19
- Vitamin B6 metabolism: 13, 15
- Phenylalanine metabolism: 13, 11
- Tryptophan metabolism: 12, 12
- Miscellaneous: 12, 20
- NAD metabolism: 12, 13
- Lysine metabolism: 11, 15
- Propanoate metabolism: 11, 22
- Fatty acid oxidation: 11, 10
- Purine synthesis: 11, 13
- Respiration: 11, 24
- Thiamine metabolism: 11, 21
- CoA synthesis: 10, 10
- Inositol phosphate metabolism: 10, 11
- Plant polysaccharide degradation: 10, 21
- Citric acid cycle: 10, 12
- Alanine and aspartate metabolism: 10, 12
- Beta-alanine metabolism: 9, 15
- Glyoxylate and dicarboxylate metabolism: 9, 12
- Pyrimidine catabolism: 8, 10
- Glutamate metabolism: 8, 8
- Terpenoid backbone biosynthesis: 8, 9
- Sulfur metabolism: 7, 12
- Urea cycle: 7, 9
- Glutathione metabolism: 7, 11
- Heme synthesis: 7, 1
- Tyrosine metabolism: 6, 18
- Sphingolipid metabolism: 6, 5
- Squalene and cholesterol synthesis: 6, 10
- N-glycan degradation: 5, 4
- O-glycan degradation: 5, 3
- Benzoate degradation: 4, 8
- Nucleotide salvage pathway: 4, 7
- Ascorbate and aldarate metabolism: 4, 6
- Drug metabolism: 4, 2
- Cholesterol metabolism: 4, 5
- Vitamin B2 metabolism: 4, 7
- Vitamin A metabolism: 4, 8
- Butanoate metabolism: 3, 5
- Biotin metabolism: 3, 9
- Bile acid metabolism: 3, 6
- Tetrahydrobiopterin metabolism: 3, 2
- Others: 3, 6
- Cyanoamino acid metabolism: 2, 3
- Tropane, piperidine and pyridine alkaloid biosynthesis: 2, 2
- Reactions with no subsystem: 2, 0
- Atrazine degradation: 2, 2
- C5-branched dibasic acid metabolism: 2, 3
- Vitamin C metabolism: 2, 1
- tRNA Charging: 2, 1
- Lipopolysaccharide biosynthesis: 2, 4
- Bile acid synthesis: 2, 5
- Selenoamino acid metabolism: 2, 4
- Histone phosphorylation: 2, 5
- Limonene and pinene degradation: 2, 2
- Unassigned: 2, 8
- Nucleotide sugar metabolism: 2, 6
- ROS detoxification: 2, 4
- Methane metabolism: 1, 2
- Caffeine metabolism: 1, 1
- Toluene degradation: 1, 1
- Geraniol degradation: 1, 2
- Xylene degradation: 1, 1
- Glycosphingolipid metabolism: 1, 1
- Arachidonic acid metabolism: 1, 1
- Primary amine metabolism: 1, 1
- Chloroalkane and chloroalkene degradation: 1, 1
- Oxidative phosphorylation: 1, 4
- Lipoate metabolism: 1, 1
- Carbon fixation in photosynthetic organisms: 1, 2
- Transport: 1, 0
- Steroid metabolism: 1, 2
- Taurine and hypotaurine metabolism: 1, 2
- CoA catabolism: 1, 1